Aminobenzoate degradation in Lactobacillus buchneri (strain NRRL B-30929)
Subsystem of Path2Models BMID000000141362, a genome-scale metabolic model of Lactobacillus buchneri (strain NRRL B-30929). It holds 3 reactions and 3 genes.
The model assigns no subsystems; reactions are grouped by the KEGG pathway of their KEGG reaction, so a group may be only a fragment of its pathway. Arrows are two-way because the pipeline did not curate directions.

1. Benzoyl phosphate phosphohydrolase, EC 3.6.1.7
   H2O + Benzoyl phosphate <=> 2 H(+) + benzoate + phosphate  (intracellular)
   Genes: Lbuc_1182

2. Acylamide aminohydrolase, EC 3.5.1.13, 3.5.1.4, 3.5.5.1
   H2O + benzamide <=> NH4(+) + benzoate  (intracellular)
   Genes: Lbuc_2132

3. 2,3-dihydroxybenzoate carboxy-lyase, EC 4.1.1.46
   H(+) + 2,3-dihydroxybenzoate <=> CO(2) + catechol  (intracellular)
   Genes: MetaCyc_GJNY_54_MONOMER

Genes: Lbuc_1182, Lbuc_2132, MetaCyc_GJNY_54_MONOMER